Carbon fixation pathways in prokaryotes - Bacillus cereus FRI-35
KEGG pathway bcer00720
Organism: Bacillus cereus FRI-35 (Prokaryotes > Bacteria > Bacilli > Bacillus)
The steps and any description are KEGG's general ones. This genome's genes are matched to them by orthology.
Class: Metabolism > Energy metabolism

Carbon fixation is an important pathway for autotrophs living in various environments. Plants and cyanobacteria fix CO2 as organic compounds using solar energy mainly by the reductive pentose phosphate cycle (also called Calvin cycle, Calvin-Benson cycle, or Calvin-Benson-Bassham cycle). There are, at least, five additional carbon fixation pathways known to exist in autotrophic bacteria and archaea, which differ in reducing compounds, energy source, and oxygen sensitivity of enzymes. (i) The reductive citric acid cycle (Arnon-Buchanan cycle) is found in microaerophiles and anaerobes, such as green sulfur bacteria. In one complete turn of this cycle, four molecules of CO2 are fixed by the enzymes that are sensitive to oxygen, resulting in the production of one molecule of oxaloacetate, which is itself an intermediate of the cycle. (ii) The reductive acetyl-CoA pathway (Wood-Ljungdahl pathway) is found in strictly anaerobic bacteria and archaea (Proteobacteria, Planctomycetes, Spirochaetes, and Euryarchaeota), some of which are methane-forming. A bifunctional enzyme, carbon monoxide dehydrogenase/acetyl-CoA synthase, catalyzes the reactions from CO2 to CO and from CO2 to a methyl group, and then to generate acetyl-CoA. (iii) The 3-hydroxypropionate bicycle is found in some green non-sulphur bacteria of the family Chloroflexaceae. In one complete turn of this bicycle, three molecules of bicarbonate are converted into one molecule of pyruvate. In addition, this bicycle provides the secondary benefit of useful intermediates for biosynthesis: acetyl-CoA, glyoxylate, and succinyl-CoA. (iv) The hydroxypropionate-hydroxybutyrate cycle is found in aerobic Crenarchaeota, Acidianus, Metallosphaera, and Sulfolobales. Some of the intermediates and the carboxylation reactions are the same as in the 3-hydroxypropionate bicycle. One complete turn of this cycle generates two molecules of acetyl-CoA, one of which is reutilized in the the cycle and the other is removed for cell material biosynthesis. (v) The dicarboxylate-hydroxybutyrate cycle was named after its intermediates: succinate (a kind of dicarboxylate) and hydroxybutyrate. This cycle has been found only in Ignicoccus hospitals, a strictly anaerobic hyperthermophilic archaea. Recent genome study suggests that this cycle may exist in Desulfurococcales (to which Ignicoccus belongs) and Thermoproteales (a taxon close to the origin of archaea). The first half of the cycle, from acetyl-CoA to succinate-CoA, corresponds to the reductive citric acid cycle and the latter half of the cycle, from succinate-CoA to two molecules of acetyl-CoA, corresponds to the hydroxypropionate-hydroxybutyrate cycle.

## Phosphate acetyltransferase-acetate kinase pathway, acetyl-CoA => acetate (module M00579, complete in this genome)
1. Acetyl-CoA <=> Acetyl phosphate. Acetyl-CoA + Orthophosphate <=> CoA + Acetyl phosphate (R00230, EC 2.3.1.8). Catalysed by phosphate acetyltransferase: eutD (BCK_08420).
2. Acetyl phosphate <=> Acetate. ATP + Acetate <=> ADP + Acetyl phosphate (R00315, EC 2.7.2.1). Catalysed by acetate kinase: BCK_12010.

## Reductive citrate cycle (Arnon-Buchanan cycle) (module M00173, partly present)
1. Acetyl-CoA => Pyruvate. 2 Reduced ferredoxin + Acetyl-CoA + CO2 + 2 H+ <=> 2 Oxidized ferredoxin + Pyruvate + CoA (R01196, EC 1.2.7.11). Catalysed by 2-oxoglutarate/2-oxoacid ferredoxin oxidoreductase subunit alpha: BCK_16370; 2-oxoglutarate/2-oxoacid ferredoxin oxidoreductase subunit beta: BCK_16375.
2. Pyruvate => Phosphoenolpyruvate. Reaction R00199 or R00206. No gene is listed for this step.
3. Phosphoenolpyruvate => Oxaloacetate. Reaction R00345. No gene is listed for this step.
* Alternative to steps 2-3: Pyruvate => Oxaloacetate. ATP + Pyruvate + HCO3- <=> ADP + Orthophosphate + Oxaloacetate (R00344, EC 6.4.1.1). Catalysed by pyruvate carboxylase: BCK_15500.
4. Oxaloacetate => (S)-Malate. (S)-Malate + NAD+ <=> Oxaloacetate + NADH + H+ (R00342, EC 1.1.1.37). Catalysed by malate dehydrogenase: BCK_12260.
5. (S)-Malate <=> Fumarate. (S)-Malate <=> Fumarate + H2O (R01082, EC 4.2.1.2). Catalysed by fumarate hydratase, class I: BCK_05700; fumarate hydratase, class II: fumC (BCK_25755).
6. Fumarate <=> Succinate. Quinone + Succinate <=> Hydroquinone + Fumarate (R02164, EC 1.3.5.1). Catalysed by succinate dehydrogenase flavoprotein subunit: sdhA (BCK_12645); succinate dehydrogenase iron-sulfur subunit: sdhB (BCK_12650); succinate dehydrogenase cytochrome b subunit: BCK_12640.
7. Succinate => Succinyl-CoA. ATP + Succinate + CoA <=> ADP + Orthophosphate + Succinyl-CoA (R00405, EC 6.2.1.5). Catalysed by succinyl-CoA synthetase alpha subunit: BCK_16075; succinyl-CoA synthetase beta subunit: sucC (BCK_16070).
8. Succinyl-CoA => 2-Oxoglutarate. 2 Reduced ferredoxin + Succinyl-CoA + CO2 + 2 H+ <=> 2 Oxidized ferredoxin + 2-Oxoglutarate + CoA (R01197, EC 1.2.7.11, 1.2.7.3). Catalysed by 2-oxoglutarate/2-oxoacid ferredoxin oxidoreductase subunit alpha: BCK_16370; 2-oxoglutarate/2-oxoacid ferredoxin oxidoreductase subunit beta: BCK_16375.
9. 2-Oxoglutarate => Isocitrate. Isocitrate + NADP+ <=> 2-Oxoglutarate + CO2 + NADPH + H+ (R00267, EC 1.1.1.42). Catalysed by isocitrate dehydrogenase: BCK_12255.
10. Isocitrate => cis-Aconitate. Isocitrate <=> cis-Aconitate + H2O (R01900, EC 4.2.1.3). Catalysed by aconitate hydratase: BCK_17175.
11. cis-Aconitate => Citrate. Citrate <=> cis-Aconitate + H2O (R01325, EC 4.2.1.3). Catalysed by aconitate hydratase: BCK_17175.
12. Citrate => (3S)-Citryl-CoA. Reaction R01322. No gene is listed for this step.
13. (3S)-Citryl-CoA => Oxaloacetate + Acetyl-CoA. Reaction R00354. No gene is listed for this step.

## Further reactions
* Acetyl-CoA => Malonyl-CoA. ATP + Acetyl-CoA + HCO3- <=> ADP + Orthophosphate + Malonyl-CoA (R00742, EC 6.4.1.2). Catalysed by acetyl-CoA carboxylase, biotin carboxylase subunit: BCK_14265, BCK_22110; acetyl-CoA carboxylase carboxyl transferase subunit alpha: BCK_12220; acetyl-CoA carboxylase carboxyl transferase subunit beta: BCK_12215; acetyl-CoA carboxylase biotin carboxyl carrier protein: BCK_14260, BCK_22105.
* (S)-Methylmalonyl-CoA => (R)-Methylmalonyl-CoA. (R)-Methylmalonyl-CoA <=> (S)-Methylmalonyl-CoA (R02765, EC 5.1.99.1). Catalysed by methylmalonyl-CoA/ethylmalonyl-CoA epimerase: BCK_25015.
* Acetoacetyl-CoA => Acetyl-CoA. 2 Acetyl-CoA <=> CoA + Acetoacetyl-CoA (R00238, EC 2.3.1.9). Catalysed by acetyl-CoA C-acetyltransferase: BCK_08630, BCK_15090, BCK_17120.
* Formate + Tetrahydrofolate => 10-Formyltetrahydrofolate. Tetrahydrofolate + Formate + ATP <=> ADP + Orthophosphate + 10-Formyltetrahydrofolate (R00943, EC 6.3.4.3). Catalysed by formate--tetrahydrofolate ligase: BCK_24075.
* 10-Formyltetrahydrofolate => 5,10-Methenyltetrahydrofolate. 5,10-Methenyltetrahydrofolate + H2O <=> 10-Formyltetrahydrofolate + H+ (R01655, EC 3.5.4.9). Catalysed by methylenetetrahydrofolate dehydrogenase (NADP+) / methenyltetrahydrofolate cyclohydrolase: BCK_14280.
* 5,10-Methenyltetrahydrofolate => 5,10-Methylenetetrahydrofolate. 5,10-Methylenetetrahydrofolate + NADP+ <=> 5,10-Methenyltetrahydrofolate + NADPH (R01220, EC 1.5.1.5). Catalysed by methylenetetrahydrofolate dehydrogenase (NADP+) / methenyltetrahydrofolate cyclohydrolase: BCK_14280.
* Acetate => Acetyl-CoA. ATP + Acetate + CoA <=> AMP + Diphosphate + Acetyl-CoA (R00235, EC 6.2.1.1). Catalysed by acetyl-CoA synthetase: BCK_11870, BCK_11970, BCK_22085.

## Modules complete in this genome
* Phosphate acetyltransferase-acetate kinase pathway, acetyl-CoA => acetate (M00579)
